xanthine and xanthosine salvage in an organism or community that the file does not name
Subsystem of SRR22360833_bin.26 (ParkinsonLab/Chicken_microbiome), a genome-scale metabolic model of an organism or community that the file does not name. It holds 3 reactions and 1 gene.
The model file names no subsystems; reactions are grouped by the subsystem or pathway that their identifiers have in BiGG, VMH, KEGG or MetaCyc, so a group may be only a fragment of its pathway.

reaction | equation | compartment | EC | gene rule | PMID
rxn01446_c0: Deoxyguanosine:orthophosphate ribosyltransferase | Phosphate + Deoxyguanosine <-> deoxyribose-1-phosphate + Guanine | cytosol | 2.4.2.2, 2.4.2.4 | k141_7285_7861_9021 | -
rxn01799_c0: deoxyuridine:orthophosphate 2-deoxy-D-ribosyltransferase | Phosphate + Deoxyuridine <-> deoxyribose-1-phosphate + Uracil | cytosol | 2.4.2.2, 2.4.2.4 | k141_7285_7861_9021 | -
rxn01985_c0: Deoxyinosine:orthophosphate ribosyltransferase | Phosphate + Deoxyinosine <-> deoxyribose-1-phosphate + HYXN | cytosol | 2.4.2.2, 2.4.2.4 | k141_7285_7861_9021 | -